A KEGG organism pathway
Organism: Methanobacterium subterraneum (Prokaryotes > Archaea > Methanobacteriota > Methanobacterium)
Genes are placed on KEGG's reference pathway by orthology. The organism may not use every step.

[Reaction sequence 1]
Step 1: D-Glucose 1-phosphate => dTDP-glucose. dTTP + D-Glucose 1-phosphate <=> Diphosphate + dTDP-glucose (R02328, EC 2.7.7.24). Catalysed by glucose-1-phosphate thymidylyltransferase: BK009_04475; UDP-N-acetylglucosamine diphosphorylase / glucose-1-phosphate thymidylyltransferase / UDP-N-acetylgalactosamine diphosphorylase / glucosamine-1-phosphate N-acetyltransferase / galactosamine-1-phosphate N-acetyltransferase: BK009_00040.
Step 2: dTDP-glucose => dTDP-4-oxo-6-deoxy-D-glucose. dTDP-glucose <=> dTDP-4-oxo-6-deoxy-D-glucose + H2O (R06513, EC 4.2.1.46). Catalysed by dTDP-glucose 4,6-dehydratase: BK009_11695.
Step 3: dTDP-4-oxo-6-deoxy-D-glucose <=> dTDP-4-dehydro-beta-L-rhamnose (R06514, EC 5.1.3.13). Catalysed by dTDP-4-dehydrorhamnose 3,5-epimerase: BK009_11690.
Step 4: dTDP-4-dehydro-beta-L-rhamnose => dTDP-L-rhamnose. dTDP-L-rhamnose + NADP+ <=> dTDP-4-dehydro-beta-L-rhamnose + NADPH + H+ (R02777, EC 1.1.1.133). Catalysed by dTDP-4-dehydrorhamnose reductase: BK009_03905.

[Reaction sequence 2]
Step 1: UDP-N-acetyl-alpha-D-glucosamine <=> UDP-N-acetyl-D-mannosamine (R00420, EC 5.1.3.14). Catalysed by UDP-N-acetylglucosamine 2-epimerase (non-hydrolysing): BK009_01660.
Step 2: UDP-N-acetyl-D-mannosamine => UDP-N-acetyl-D-mannosaminouronate. UDP-N-acetyl-D-mannosamine + 2 NAD+ + H2O <=> UDP-N-acetyl-D-mannosaminouronate + 2 NADH + 2 H+ (R03317, EC 1.1.1.336). Catalysed by UDP-N-acetyl-D-mannosaminuronic acid dehydrogenase: BK009_01665.

[Reaction sequence 3 (genes listed for only part of it)]
Step 1: D-Fructose 6-phosphate => D-Glucosamine 6-phosphate. L-Glutamine + D-Fructose 6-phosphate <=> L-Glutamate + D-Glucosamine 6-phosphate (R00768, EC 2.6.1.16). Catalysed by glutamine---fructose-6-phosphate transaminase (isomerizing): BK009_01215.
Step 2: D-Glucosamine 6-phosphate => alpha-D-Glucosamine 1-phosphate. Reaction R02060. No gene is listed for this step.
Step 3: alpha-D-Glucosamine 1-phosphate => N-Acetyl-alpha-D-glucosamine 1-phosphate. Acetyl-CoA + alpha-D-Glucosamine 1-phosphate <=> CoA + N-Acetyl-alpha-D-glucosamine 1-phosphate (R05332, EC 2.3.1.157). Catalysed by UDP-N-acetylglucosamine diphosphorylase / glucose-1-phosphate thymidylyltransferase / UDP-N-acetylgalactosamine diphosphorylase / glucosamine-1-phosphate N-acetyltransferase / galactosamine-1-phosphate N-acetyltransferase: BK009_00040.
Step 4: N-Acetyl-alpha-D-glucosamine 1-phosphate => UDP-N-acetyl-alpha-D-glucosamine. UTP + N-Acetyl-alpha-D-glucosamine 1-phosphate <=> Diphosphate + UDP-N-acetyl-alpha-D-glucosamine (R00416, EC 2.7.7.23). Catalysed by UDP-N-acetylglucosamine diphosphorylase / glucose-1-phosphate thymidylyltransferase / UDP-N-acetylgalactosamine diphosphorylase / glucosamine-1-phosphate N-acetyltransferase / galactosamine-1-phosphate N-acetyltransferase: BK009_00040.

[Reaction sequence 4 (genes listed for only part of it)]
Step 1: D-Fructose 6-phosphate <=> D-Mannose 6-phosphate. Reaction R00772. No gene is listed for this step.
Step 2: D-Mannose 6-phosphate <=> D-Mannose 1-phosphate (R01818, EC 5.4.2.8). Catalysed by phosphomannomutase / phosphoglucomutase: BK009_06540, BK009_10610.
Step 3: D-Mannose 1-phosphate => GDP-mannose. GTP + D-Mannose 1-phosphate <=> Diphosphate + GDP-mannose (R00885, EC 2.7.7.13). Catalysed by mannose-1-phosphate guanylyltransferase: BK009_06535.
Step 4: GDP-mannose => GDP-4-dehydro-6-deoxy-D-mannose. GDP-mannose <=> GDP-4-dehydro-6-deoxy-D-mannose + H2O (R00888, EC 4.2.1.47). Catalysed by GDPmannose 4,6-dehydratase: BK009_02640.
Step 5: GDP-4-dehydro-6-deoxy-D-mannose => GDP-4-amino-4,6-dideoxy-alpha-D-mannose. Reaction R10460. No gene is listed for this step.

[Reaction sequence 5 (genes listed for only part of it)]
Step 1: D-Fructose 6-phosphate => D-Glucosamine 6-phosphate. Reaction R00768 (BK009_01215), as in step 1 of reaction sequence 3.
Step 2: D-Glucosamine 6-phosphate <=> D-Galactosamine 6-phosphate. Reaction R12220. No gene is listed for this step.
Step 3: D-Galactosamine 6-phosphate => alpha-D-Galactosamine 1-phosphate. Reaction R12221. No gene is listed for this step.
Step 4: alpha-D-Galactosamine 1-phosphate => N-Acetyl-alpha-D-galactosamine 1-phosphate. Acetyl-CoA + alpha-D-Galactosamine 1-phosphate <=> CoA + N-Acetyl-alpha-D-galactosamine 1-phosphate (R12242, EC 2.3.1.276). Catalysed by UDP-N-acetylglucosamine diphosphorylase / glucose-1-phosphate thymidylyltransferase / UDP-N-acetylgalactosamine diphosphorylase / glucosamine-1-phosphate N-acetyltransferase / galactosamine-1-phosphate N-acetyltransferase: BK009_00040.
Step 5: N-Acetyl-alpha-D-galactosamine 1-phosphate => UDP-N-acetyl-D-galactosamine. UTP + N-Acetyl-alpha-D-galactosamine 1-phosphate <=> Diphosphate + UDP-N-acetyl-D-galactosamine (R10183, EC 2.7.7.83). Catalysed by UDP-N-acetylglucosamine diphosphorylase / glucose-1-phosphate thymidylyltransferase / UDP-N-acetylgalactosamine diphosphorylase / glucosamine-1-phosphate N-acetyltransferase / galactosamine-1-phosphate N-acetyltransferase: BK009_00040.

[Reaction sequence 6 (genes listed for only part of it)]
Step 1: alpha-D-Glucose => alpha-D-Glucose 6-phosphate. Reaction R01786 or R02189. No gene is listed for this step.
Step 2: alpha-D-Glucose 6-phosphate => D-Glucose 1-phosphate. D-Glucose 1-phosphate <=> alpha-D-Glucose 6-phosphate (R00959, EC 5.4.2.2). Catalysed by phosphomannomutase / phosphoglucomutase: BK009_06540, BK009_10610.
Step 3: D-Glucose 1-phosphate => UDP-glucose. UTP + D-Glucose 1-phosphate <=> Diphosphate + UDP-glucose (R00289, EC 2.7.7.9). Catalysed by UTP--glucose-1-phosphate uridylyltransferase: BK009_11685.

[Further reactions]
UDP-glucose => UDP-glucuronate. UDP-glucose + H2O + 2 NAD+ <=> UDP-glucuronate + 2 NADH + 2 H+ (R00286, EC 1.1.1.22). Catalysed by UDPglucose 6-dehydrogenase: BK009_06230.
UDP-glucose <=> UDP-alpha-D-galactose (R00291, EC 5.1.3.2). Catalysed by UDP-glucose 4-epimerase: BK009_02650, BK009_11680.

This pathway is Biosynthesis of nucleotide sugars - Methanobacterium subterraneum.
KEGG pathway msub01250
Class: Pathway map

[Modules complete in this genome]
dTDP-L-Rha biosynthesis, Glc-1P => dTDP-L-Rha (M00793)
UDP-ManNAcA biosynthesis, UDP-GlcNAc => UDP-ManNAcA (M01014)
